Glycine, serine and threonine metabolism in [Clostridium] sp. CAG:448 (metagenomic species pangenome msp_0540)
Subsystem of Gut microbiome atlas model msp_0540, a genome-scale metabolic model of [Clostridium] sp. CAG:448 (metagenomic species pangenome msp_0540). It holds 17 reactions.
The model file names no subsystems; reactions are grouped by the subsystem or pathway that their identifiers have in BiGG, VMH, KEGG or MetaCyc, so a group may be only a fragment of its pathway.

- ATP + L-Aspartate + H+ <-> ADP + 4-Phospho-L-aspartate in the cytosol. ATP:L-aspartate 4-phosphotransferase (EC 2.7.2.4), no gene assigned.
- NADP + Phosphate + L-Aspartate4-semialdehyde <-> NADPH + 4-Phospho-L-aspartate in the cytosol. L-Aspartate-4-semialdehyde:NADP+ oxidoreductase (phosphorylating) (EC 1.2.1.11), no gene assigned.
- H2O + phosphoserine -> Phosphate + L-Serine + H+ in the cytosol. L-O-Phosphoserine phosphohydrolase (EC 3.1.3.3), no gene assigned.
- L-Serine -> NH3 + Pyruvate in the cytosol. L-serine ammonia-lyase (EC 4.2.1.13, 4.3.1.15, 4.3.1.17, 4.3.1.19), no gene assigned.
- H2O + Glycine + 5-10-Methylenetetrahydrofolate <-> L-Serine + Tetrahydrofolate in the cytosol. 5,10-Methylenetetrahydrofolate:glycine hydroxymethyltransferase (EC 2.1.2.1), no gene assigned.
- L-Serine + Indoleglycerol phosphate -> H2O + L-Tryptophan + Glyceraldehyde3-phosphate in the cytosol. L-Serine hydro-lyase (adding indoleglycerol-phosphate) (EC 4.2.1.20), no gene assigned.
- L-Serine + CDP-diacylglycerol -> CMP + H+ + ps_BS in the cytosol. CDPdiacylglycerol:L-serine 3-O-phosphatidyltransferase (EC 2.7.8.8), no gene assigned.
- H2O + Cystathionine <-> NH3 + L-Cysteine + 2-Oxobutyrate in the cytosol. L-Cystathionine Lysteine-lyase (deaminating) (EC 4.4.1.1), no gene assigned.
- NADH + H+ + L-2-Amino-acetoacetate -> NAD + L-Threonine in the cytosol. L-Threonine:NAD+ oxidoreductase (EC 1.1.1.103), no gene assigned.
- ATP + L-Homoserine -> ADP + O-Phospho-L-homoserine in the cytosol. ATP:L-homoserine O-phosphotransferase (EC 2.7.1.39), no gene assigned.
- H2O + O-Phospho-L-homoserine -> Phosphate + H+ + L-Threonine in the cytosol. O-Phospho-L-homoserine phospho-lyase (adding water) (EC 4.2.3.1, 4.2.99.2), no gene assigned.
- 2-Oxoglutarate + phosphoserine <-> L-Glutamate + 3-Phosphonooxypyruvate in the cytosol. 3-Phosphoserine:2-oxoglutarate aminotransferase (EC 2.6.1.52), no gene assigned.
- 2-Oxoglutarate + Glycine <-> L-Glutamate + Glyoxalate in the cytosol. Glycine:2-oxoglutarate aminotransferase (EC 2.6.1.4), no gene assigned.
- NADH + H+ + 3-Phosphonooxypyruvate -> NAD + 3-Phosphoglycerate in the cytosol. 3-Phospho-D-glycerate:NAD+ 2-oxidoreductase (EC 1.1.1.95), no gene assigned.
- L-Allothreonine -> Glycine + Acetaldehyde in the cytosol. L-Allothreonine acetaldehyde-lyase (EC 4.1.2.5), no gene assigned.
- Glycine + Acetaldehyde -> L-Threonine in the cytosol. L-Threonine acetaldehyde-lyase (EC 4.1.2.5), no gene assigned.
- NAD + Dihydrolipolprotein <-> NADH + H+ + Lipoylprotein in the cytosol. dihydrolipoylprotein:NAD+ oxidoreductase (EC 1.8.1.4), no gene assigned.